One subsystem of metaCycRxns (SysBioChalmers/RAVEN), a genome-scale metabolic model of an organism or community that the file does not name: 5 reactions.

reaction | equation | compartment | EC | gene rule | PMID
trans-Cinnamate,NADPH:oxygen oxidoreductase (2-hydroxylating) | (E)-Cinnamate + NADPH + O2 + H+ → trans-2-Hydroxycinnamate + NADP + H2O | several | 1.14.13.14 | - | -
UDPglucose:trans-2-hydroxycinnamate O-beta-D-glucosyltransferase | trans-2-Hydroxycinnamate + UDP-glucose → beta-D-Glucosyl-2-coumarate + H+ + UDP | several | 2.4.1.114 | - | -
rxn03203 | beta-D-Glucosyl-2-coumarate → beta-D-Glucosyl-2-coumarinate | several | - | - | -
beta-D-Glucosyl-2-coumarinate glucohydrolase | beta-D-Glucosyl-2-coumarinate + H2O → 2-Coumarinate + D-Glucose | several | 3.2.1.21 | - | -
rxn03403 | 2-Coumarinate + H+ → Rattex + H2O | several | - | - | -

Subsystem: coumarin biosynthesis (via 2-coumarate)